Biosynthesis of nucleotide sugars - Acinetobacter proteolyticus
KEGG pathway aprl01250
Organism: Acinetobacter proteolyticus (Prokaryotes > Bacteria > other Gammaproteobacteria > Acinetobacter)
Projected from a reference pathway through KEGG orthologs, so not all of it need apply to this organism.
Only part of this genome's gene assignments is listed here.
Class: Pathway map

[UDP-MurNAc biosynthesis, Fru-6P => UDP-MurNAc (module M00995, complete in this genome)]
Step 1: D-Fructose 6-phosphate => D-Glucosamine 6-phosphate. L-Glutamine + D-Fructose 6-phosphate <=> L-Glutamate + D-Glucosamine 6-phosphate (R00768, EC 2.6.1.16). Catalysed by glutamine---fructose-6-phosphate transaminase (isomerizing): glmS (PY247_05995).
Step 2: D-Glucosamine 6-phosphate => alpha-D-Glucosamine 1-phosphate. alpha-D-Glucosamine 1-phosphate <=> D-Glucosamine 6-phosphate (R02060, EC 5.4.2.10). Catalysed by phosphoglucosamine mutase: glmM (PY247_06465).
Step 3: alpha-D-Glucosamine 1-phosphate => N-Acetyl-alpha-D-glucosamine 1-phosphate. Acetyl-CoA + alpha-D-Glucosamine 1-phosphate <=> CoA + N-Acetyl-alpha-D-glucosamine 1-phosphate (R05332, EC 2.3.1.157). Catalysed by bifunctional UDP-N-acetylglucosamine pyrophosphorylase / glucosamine-1-phosphate N-acetyltransferase: glmU (PY247_06000).
Step 4: N-Acetyl-alpha-D-glucosamine 1-phosphate => UDP-N-acetyl-alpha-D-glucosamine. UTP + N-Acetyl-alpha-D-glucosamine 1-phosphate <=> Diphosphate + UDP-N-acetyl-alpha-D-glucosamine (R00416, EC 2.7.7.23). Catalysed by bifunctional UDP-N-acetylglucosamine pyrophosphorylase / glucosamine-1-phosphate N-acetyltransferase: glmU.
Step 5: UDP-N-acetyl-alpha-D-glucosamine => UDP-N-acetyl-3-(1-carboxyvinyl)-D-glucosamine. Phosphoenolpyruvate + UDP-N-acetyl-alpha-D-glucosamine <=> UDP-N-acetyl-3-(1-carboxyvinyl)-D-glucosamine + Orthophosphate (R00660, EC 2.5.1.7). Catalysed by UDP-N-acetylglucosamine 1-carboxyvinyltransferase: murA (PY247_09340).
Step 6: UDP-N-acetyl-3-(1-carboxyvinyl)-D-glucosamine => UDP-N-acetylmuramate. UDP-N-acetylmuramate + NAD+ <=> UDP-N-acetyl-3-(1-carboxyvinyl)-D-glucosamine + NADH + H+ (R03191, EC 1.3.1.98). Catalysed by UDP-N-acetylmuramate dehydrogenase: murB (PY247_18025). Alternatively: UDP-N-acetylmuramate + NADP+ <=> UDP-N-acetyl-3-(1-carboxyvinyl)-D-glucosamine + NADPH + H+ (R03192, EC 1.3.1.98). Catalysed by UDP-N-acetylmuramate dehydrogenase: murB.

[CMP-KDO biosynthesis, ribulose-5P => CMP-KDO (module M00063, complete in this genome)]
Step 1: D-Ribulose 5-phosphate => D-Arabinose 5-phosphate. D-Arabinose 5-phosphate <=> D-Ribulose 5-phosphate (R01530, EC 5.3.1.13). Catalysed by arabinose-5-phosphate isomerase: PY247_20855.
Step 2: D-Arabinose 5-phosphate => 3-Deoxy-D-manno-octulosonate 8-phosphate. 3-Deoxy-D-manno-octulosonate 8-phosphate + Orthophosphate <=> Phosphoenolpyruvate + D-Arabinose 5-phosphate + H2O (R03254, EC 2.5.1.55). Catalysed by 2-dehydro-3-deoxyphosphooctonate aldolase (KDO 8-P synthase): kdsA (PY247_15880).
Step 3: 3-Deoxy-D-manno-octulosonate 8-phosphate => 3-Deoxy-D-manno-octulosonate. 3-Deoxy-D-manno-octulosonate 8-phosphate + H2O <=> 3-Deoxy-D-manno-octulosonate + Orthophosphate (R03350, EC 3.1.3.45). Catalysed by 3-deoxy-D-manno-octulosonate 8-phosphate phosphatase (KDO 8-P phosphatase): PY247_20850.
Step 4: 3-Deoxy-D-manno-octulosonate => CMP-3-deoxy-D-manno-octulosonate. CTP + 3-Deoxy-D-manno-octulosonate <=> Diphosphate + CMP-3-deoxy-D-manno-octulosonate (R03351, EC 2.7.7.38). Catalysed by 3-deoxy-manno-octulosonate cytidylyltransferase (CMP-KDO synthetase): kdsB (PY247_15400).

[dTDP-L-Rha biosynthesis, Glc-1P => dTDP-L-Rha (module M00793, partly present)]
Step 1: D-Glucose 1-phosphate => dTDP-glucose. dTTP + D-Glucose 1-phosphate <=> Diphosphate + dTDP-glucose (R02328, EC 2.7.7.24). Catalysed by glucose-1-phosphate thymidylyltransferase: rfbA (PY247_05220).
Step 2: dTDP-glucose => dTDP-4-oxo-6-deoxy-D-glucose. dTDP-glucose <=> dTDP-4-oxo-6-deoxy-D-glucose + H2O (R06513, EC 4.2.1.46). Catalysed by dTDP-glucose 4,6-dehydratase: rfbB (PY247_05230).
Step 3: dTDP-4-oxo-6-deoxy-D-glucose <=> dTDP-4-dehydro-beta-L-rhamnose (R06514, EC 5.1.3.13). Catalysed by dTDP-4-dehydrorhamnose 3,5-epimerase: rfbC (PY247_05215).
Step 4: dTDP-4-dehydro-beta-L-rhamnose => dTDP-L-rhamnose. Reaction R02777.

[UDP-GalNAcA biosynthesis, UDP-GlcNAc => UDP-GalNAcA (module M01036, partly present)]
Step 1: UDP-N-acetyl-alpha-D-glucosamine => UDP-N-acetyl-2-amino-2-deoxy-D-glucuronate. UDP-N-acetyl-alpha-D-glucosamine + 2 NAD+ + H2O <=> UDP-N-acetyl-2-amino-2-deoxy-D-glucuronate + 2 NADH + 2 H+ (R00421, EC 1.1.1.136). Catalysed by UDP-N-acetyl-D-glucosamine/UDP-N-acetyl-D-galactosamine dehydrogenase: tviB (PY247_07250).
Step 2: UDP-N-acetyl-2-amino-2-deoxy-D-glucuronate <=> UDP-N-acetyl-D-galactosaminuronic acid. Reaction R08706.
Step 3: From the substrate of step 1: UDP-N-acetyl-alpha-D-glucosamine <=> UDP-N-acetyl-D-galactosamine. Reaction R00418.
Step 4: UDP-N-acetyl-D-galactosamine => UDP-N-acetyl-D-galactosaminuronic acid. UDP-N-acetyl-D-galactosamine + 2 NAD+ + H2O <=> UDP-N-acetyl-D-galactosaminuronic acid + 2 NADH + 2 H+ (R06894, EC 1.1.1.-). Catalysed by UDP-N-acetyl-D-glucosamine/UDP-N-acetyl-D-galactosamine dehydrogenase: tviB.

[Further reactions]
- D-Mannose 6-phosphate <=> D-Mannose 1-phosphate (R01818, EC 5.4.2.8). Catalysed by phosphomannomutase / phosphoglucomutase: PY247_10955.
- UDP-2-acetamido-2,6-dideoxy-beta-L-talose <=> UDP-N-acetyl-beta-L-fucosamine (R10676, EC 5.1.3.28). Catalysed by UDP-N-acetyl-L-fucosamine synthase: wecB (PY247_05175).
- N-Acetylmuramic acid 6-phosphate => N-Acetylmuramate. N-Acetylmuramic acid 6-phosphate + H2O <=> N-Acetylmuramate + Orthophosphate (R11785, EC 3.1.3.105). Catalysed by N-acetyl-D-muramate 6-phosphate phosphatase: PY247_05335.
- alpha-D-Glucose 6-phosphate => D-Glucose 1-phosphate. D-Glucose 1-phosphate <=> alpha-D-Glucose 6-phosphate (R00959, EC 5.4.2.2). Catalysed by phosphomannomutase / phosphoglucomutase: PY247_10955.
- UDP-glucose => UDP-glucuronate. UDP-glucose + H2O + 2 NAD+ <=> UDP-glucuronate + 2 NADH + 2 H+ (R00286, EC 1.1.1.22). Catalysed by UDPglucose 6-dehydrogenase: PY247_05155.
- UDP-N-acetyl-D-mannosamine => UDP-N-acetyl-D-mannosaminouronate. UDP-N-acetyl-D-mannosamine + 2 NAD+ + H2O <=> UDP-N-acetyl-D-mannosaminouronate + 2 NADH + 2 H+ (R03317, EC 1.1.1.336). Catalysed by UDP-N-acetyl-D-mannosaminuronic acid dehydrogenase: wecC (PY247_04995).
- UDP-glucose <=> UDP-alpha-D-galactose (R00291, EC 5.1.3.2). Catalysed by UDP-glucose 4-epimerase: galE (PY247_05145), PY247_17520.

[Modules complete in this genome]
- CMP-KDO biosynthesis, ribulose-5P => CMP-KDO (M00063)
- UDP-GlcNAc biosynthesis, prokaryotes, Fru-6P => UDP-GlcNAc (M00909)
- UDP-MurNAc biosynthesis, Fru-6P => UDP-MurNAc (M00995)
